# De Novo Triacylglycerol Biosynthesis TG(20:0/i-16:0/13:0) (SMP0034188, PW035090)

Organism: Homo sapiens
Category: Metabolite Pathway / Metabolic

## Reactions and transport
1. NADH + Dihydroxyacetone phosphate + Hydrogen Ion => NAD + Glycerol 3-phosphate; enzyme: Glycerol-3-phosphate dehydrogenase [NAD(+)], cytoplasmic (GPD1)
2. Eicosanoyl-CoA + Glycerol 3-phosphate => Coenzyme A + LPA(20:0/0:0); enzyme: Glycerol-3-phosphate acyltransferase 1, mitochondrial (GPAM)
3. LPA(20:0/0:0) + Isohexadecanoyl-CoA => Coenzyme A + PA(20:0/i-16:0); enzyme: 1-acyl-sn-glycerol-3-phosphate acyltransferase alpha (AGPAT1)
4. PA(20:0/i-16:0) + Water => DG(20:0/i-16:0/0:0) + Phosphate; enzyme: Phosphatidate phosphatase LPIN1 (LPIN1)
5. DG(20:0/i-16:0/0:0) + Tridecanoyl-CoA => Coenzyme A + TG(20:0/i-16:0/13:0); enzyme: Diacylglycerol O-acyltransferase 1 (DGAT1)

## Linked pathways
Glycolysis via Dihydroxyacetone phosphate

## Proteins
Glycerol-3-phosphate acyltransferase 1, mitochondrial (GPAM, Q9HCL2); Glycerol-3-phosphate dehydrogenase [NAD(+)], cytoplasmic (GPD1, P21695); 1-acyl-sn-glycerol-3-phosphate acyltransferase alpha (AGPAT1, Q99943); Diacylglycerol O-acyltransferase 1 (DGAT1, O75907); Phosphatidate phosphatase LPIN1 (LPIN1, Q14693)

## Metabolites
Coenzyme A; DG(20:0/i-16:0/0:0); Dihydroxyacetone phosphate; Eicosanoyl-CoA; Glycerol 3-phosphate; Hydrogen Ion; Isohexadecanoyl-CoA; LPA(20:0/0:0); NAD; NADH; PA(20:0/i-16:0); Phosphate; TG(20:0/i-16:0/13:0); Tridecanoyl-CoA; Water

## Description
A triglyceride (TG, triacylglycerol, TAG, or triacylglyceride) is an ester derived from glycerol and three fatty acids. Triglycerides are the main constituents of body fat in humans and other animals, as well as vegetable fat. They are also present in the blood to enable the bidirectional transference of adipose fat and blood glucose from the liver, and are a major component of human skin oils. (Wikipedia) De novo biosynthesis of triglycerides is also known as the phosphatidic acid pathway, and it is mainly associated with the liver and adipose tissue. All membrane-localized enzymes are coloured dark green in the image. First, dihydroxyacetone phosphate (or glycerone phosphate) from glycolysis is used by the cytosolic enzyme glycerol-3-phosphate dehydrogenase [NAD(+)] to synthesize sn-glycerol 3-phosphate. Second, the mitochondrial outer membrane enzyme glycerol-3-phosphate acyltransferase esterifies an acyl-group to the sn-1 position of sn-glycerol 3-phosphate to form 1-acyl-sn-glycerol 3-phosphate (lysophosphatidic acid or LPA). The next three steps are localized to the endoplasmic reticulum membrane. The enzyme 1-acyl-sn-glycerol-3-phosphate acyltransferase converts LPA into phosphatidic acid (1,2-diacyl-sn-glycerol 3-phosphate) by esterifying an acyl-group to the sn-2 position of the glycerol backbone. Next, magnesium-dependent phosphatidate phosphatase catalyzes the conversion of phosphatidic acid into diacylglycerol. Last, the enzyme diacylglycerol O-acyltransferase synthesizes triacylglycerol from diacylglycerol and a fatty acyl-CoA.

## References
PMID 18238778, PMID 21873652, PMID 16214399, PMID 8944226, PMID 24549054, PMID 7772607, PMID 14702039, PMID 17974005